Path2Models BMID000000142268: Biosynthesis of vancomycin group antibiotics
Organism: Thermogladius cellulolyticus (strain 1633)
1 reaction and 1 gene.
The model assigns no subsystems; reactions are grouped by the KEGG pathway of their KEGG reaction, so a group may be only a fragment of its pathway. Arrows are two-way because the pipeline did not curate directions.

1. dTDPglucose 4,6-hydro-lyase (MNXR5009_i), EC 4.2.1.46
   H2O + dTDP-4-dehydro-6-deoxy-alpha-D-glucose <-> dTDP-alpha-D-glucose  (intracellular)
   Genes: rfbB
   KEGG R06513